Phosphatidylcholine Biosynthesis PC(20:4(8Z,11Z,14Z,17Z)/18:2(9Z,12Z)) (PW168251)

Organism: Rattus norvegicus
Category: Metabolic
Propagated by homology from PW015616

Reactions among these elements:
1. Ethanolamine + Adenosine triphosphate => O-Phosphoethanolamine + Adenosine diphosphate + Hydrogen Ion; catalyst: Choline/ethanolamine kinase (Chka)
2. Cytidine triphosphate + O-Phosphoethanolamine => Pyrophosphate + CDP-ethanolamine; catalyst: Ethanolamine-phosphate cytidylyltransferase (Pcyt2)
3. CDP-ethanolamine + DG(20:4(8Z,11Z,14Z,17Z)/18:2(9Z,12Z)/0:0) => Cytidine monophosphate + PE(20:4(8Z,11Z,14Z,17Z)/18:2(9Z,12Z)); catalyst: Choline/ethanolaminephosphotransferase
4. S-Adenosylmethionine + PE(20:4(8Z,11Z,14Z,17Z)/18:2(9Z,12Z)) => S-Adenosylhomocysteine + PE-NMe(20:4(8Z,11Z,14Z,17Z)/18:2(9Z,12Z)); catalyst: Phosphatidylethanolamine N-methyltransferase
5. PE-NMe(20:4(8Z,11Z,14Z,17Z)/18:2(9Z,12Z)) + S-Adenosylmethionine => PE-NMe2(20:4(8Z,11Z,14Z,17Z)/18:2(9Z,12Z)) + S-Adenosylhomocysteine; catalyst: Phosphatidylethanolamine N-methyltransferase
6. S-Adenosylmethionine + PE-NMe2(20:4(8Z,11Z,14Z,17Z)/18:2(9Z,12Z)) => S-Adenosylhomocysteine + PC(20:4(8Z,11Z,14Z,17Z)/18:2(9Z,12Z)); catalyst: Phosphatidylethanolamine N-methyltransferase
7. Choline + Adenosine triphosphate => Phosphorylcholine + Adenosine diphosphate; catalyst: Choline/ethanolamine kinase (Chka)
8. Phosphorylcholine + Cytidine triphosphate + Hydrogen Ion => CDP-Choline + Pyrophosphate; catalyst: Choline-phosphate cytidylyltransferase (Pcyt1a)
9. CDP-Choline + DG(20:4(8Z,11Z,14Z,17Z)/18:2(9Z,12Z)/0:0) => Cytidine monophosphate + Hydrogen Ion + PC(20:4(8Z,11Z,14Z,17Z)/18:2(9Z,12Z)); catalyst: Choline/ethanolaminephosphotransferase
10. Phosphorylcholine => CDP-Choline; catalyst: Choline-phosphate cytidylyltransferase A (Pcyt2)
11. PS(20:4(8Z,11Z,14Z,17Z)/18:2(9Z,12Z)) => PE(20:4(8Z,11Z,14Z,17Z)/18:2(9Z,12Z)) + Carbon dioxide; catalyst: Phosphatidylserine decarboxylase

Proteins:
Ethanolamine-phosphate cytidylyltransferase (Pcyt2, Q6AZ30); Ethanolamine-phosphate cytidylyltransferase (Pcyt2, O88637); Phosphatidylethanolamine N-methyltransferase (Pemt, Q08388); Phosphatidylethanolamine N-methyltransferase (Pemt, Q5BK89); Choline-phosphate cytidylyltransferase; Choline/ethanolamine kinase; Choline/EthanolaminePhosphoTransferase

Genes in the diagram:
Pcyt1b, Etnk2, Selenoi, Pisd

Metabolites:
Adenosine diphosphate; Adenosine triphosphate; Carbon dioxide; CDP-Choline; CDP-ethanolamine; Choline; Cytidine monophosphate; Cytidine triphosphate; DG(20:4(8Z,11Z,14Z,17Z)/18:2(9Z,12Z)/0:0); Ethanolamine; Hydrogen Ion; O-Phosphoethanolamine; PC(20:4(8Z,11Z,14Z,17Z)/18:2(9Z,12Z)); PE(20:4(8Z,11Z,14Z,17Z)/18:2(9Z,12Z)); PE-NMe(20:4(8Z,11Z,14Z,17Z)/18:2(9Z,12Z)); PE-NMe2(20:4(8Z,11Z,14Z,17Z)/18:2(9Z,12Z)); Phosphorylcholine; PS(20:4(8Z,11Z,14Z,17Z)/18:2(9Z,12Z)); Pyrophosphate; S-Adenosylhomocysteine; S-Adenosylmethionine

Summary:
Phosphatidylcholines (PC) are a class of phospholipids that incorporate a phosphocholine headgroup into a diacylglycerol backbone. They are the most abundant phospholipid in eukaryotic cell membranes and has both structural and signalling roles. In eukaryotes, there exist two phosphatidylcholine biosynthesis pathways: the Kennedy pathway and the methylation pathway. The Kennedy pathway begins with the direct phosphorylation of free choline into phosphocholine followed by conversion into CDP-choline and subsequently phosphatidylcholine. It is the major synthesis route in animals. The methylation pathway involves the 3 successive methylations of phosphatidylethanolamine to form phosphatidylcholine. The first reaction of the Kennedy pathway involves the cytosol-localized enzyme choline/ethanolamine kinase catalyzing the conversion of choline into phosphocholine. Second, choline-phosphate cytidylyltransferase, localized to the endoplasmic reticulum membrane, catalyzes the conversion of phosphocholine to CDP-choline. Last, choline/ethanolaminephosphotransferase catalyzes phosphatidylcholine biosynthesis from CDP-choline. It requires either magnesium or manganese ions as cofactors. A parallel Kennedy pathway forms phosphatidylethanolamine from ethanolamine - the only difference being a different enzyme, ethanolamine-phosphate cytidylyltransferase, catalyzing the second step. Phosphatidylethanolamine is also synthesized from phosphatidylserine in the mitochondrial membrane by phosphatidylserine decarboxylase. Phosphatidylethanolamine funnels into the methylation pathway in which phosphatidylethanolamine N-methyltransferase (PEMT) then catalyzes three sequential N-methylation steps to convert phosphatidylethanolamine to phosphatidylcholine. PEMT uses S-adenosyl-L-methionine as a methyl donor.